AGORA2 Lactobacillus paracasei subsp paracasei Lpp226: Heme synthesis
Organism: Lactobacillus paracasei subsp paracasei Lpp226
6 reactions and 1 gene.
Reactions are grouped by the subsystem they have in other AGORA2 strains.

reaction | equation | compartment | EC | gene rule | PMID
FCLTc: Ferrochelatase, Cytosol | Fe2+ + Protoporphyrin => 2 H+ + Protoheme | cytoplasm | - | LPP226_RS06245 | -
G1SAT: glutamate-1-semialdehyde aminotransferase | L-Glutamate 1-semialdehyde <=> 5-Amino-4-oxopentanoate | cytoplasm | 5.4.3.8 | - | -
PPBNGS: Porphobilinogen Synthase | 2 5-Amino-4-oxopentanoate => 2 H2O + H+ + Porphobilinogen | cytoplasm | 4.2.1.24 | - | -
HMBS: Hydroxymethylbilane Synthase | H2O + 4 Porphobilinogen => Hydroxymethylbilane + 4 Ammonium | cytoplasm | 2.5.1.61, 4.3.1.8 | - | -
UPP3S: Uroporphyrinogen-Iii Synthase | Hydroxymethylbilane => H2O + Uroporphyrinogen III | cytoplasm | 4.2.1.75 | - | -
UPPDC1: Uroporphyrinogen Decarboxylase (Uroporphyrinogen Iii) | 4 H+ + Uroporphyrinogen III => 4 CO2 + Coproporphyrinogen III | cytoplasm | 4.1.1.37 | - | -